gapfilled_cpd00042_c0 (C-CoMP-STC/GEM-mit1002): Pyrimidine metabolism
Organism: an organism or community that the file does not name
71 reactions and 32 genes.
The model file names no subsystems; reactions are grouped by the subsystem or pathway that their identifiers have in BiGG, VMH, KEGG or MetaCyc, so a group may be only a fragment of its pathway.

- ATP + CMP + H+ ⇌ ADP + CDP in the cytosol. ATP:CMP phosphotransferase (EC 2.7.4.14, 2.7.4.25), encoded by 2105.
- H2O + CDP → Phosphate + CMP + 2 H+ in the cytosol. CDP phosphohydrolase (EC 3.6.1.5, 3.6.1.6), encoded by 476.
- CDP + trdrd → H2O + dCDP + trdox in the cytosol. 2'-Deoxycytidine diphosphate:oxidized-thioredoxin 2'-oxidoreductase (EC 1.17.4.1), encoded by 2111 or 2110.
- ATP + dCDP ⇌ ADP + dCTP in the cytosol. ATP:dCDP phosphotransferase (EC 2.7.4.6), encoded by 2695.
- dCTP + Cytidine ⇌ CMP + H+ + dCDP in the cytosol. dCTP:cytidine 5'-phosphotransferase (EC 2.7.1.48), encoded by 3386.
- ATP + H+ + dCMP ⇌ ADP + dCDP in the cytosol. ATP:dCMP phosphotransferase (EC 2.7.4.14, 2.7.4.25), encoded by 2105.
- Uridine + dCTP ⇌ H+ + UMP + dCDP in the cytosol. dCTP:uridine 5'-phosphotransferase (EC 2.7.1.48), encoded by 3386.
- dATP + Uridine ⇌ H+ + UMP + dADP in the cytosol. dATP:uridine 5'-phosphotransferase (EC 2.7.1.48), encoded by 3386.
- H2O + UMP → Phosphate + Uridine in the cytosol. Uridine 5'-monophosphate phosphohydrolase (EC 3.1.3.5), encoded by 849 or 498 or 684.
- Uridine + TTP → H+ + UMP + dTDP in the cytosol. dTTP:uridine 5'-phosphotransferase (EC 2.7.1.48), encoded by 3386.
- dGTP + Uridine ⇌ H+ + UMP + dGDP in the cytosol. dGTP:uridine 5'-phosphotransferase (EC 2.7.1.48), encoded by 3386.
- ATP + H+ + UMP ⇌ ADP + UDP in the cytosol. ATP:UMP phosphotransferase (EC 2.7.4.14, 2.7.4.22, 2.7.4.4), encoded by 980.
- Uridine + dUTP ⇌ H+ + UMP + dUDP in the cytosol. dUTP:uridine 5'-phosphotransferase (EC 2.7.1.48), encoded by 3386.
- ITP + Uridine ⇌ H+ + IDP + UMP in the cytosol. ITP:uridine 5'-phosphotransferase (EC 2.7.1.48), encoded by 3386.
- ITP + Cytidine ⇌ CMP + H+ + IDP in the cytosol. ITP:cytidine 5'-phosphotransferase (EC 2.7.1.48), encoded by 3386.
- dUTP + Cytidine ⇌ CMP + H+ + dUDP in the cytosol. dUTP:cytidine 5'-phosphotransferase (EC 2.7.1.48), encoded by 3386.
- ATP + dUDP ⇌ ADP + dUTP in the cytosol. ATP:dUDP phosphotransferase (EC 2.7.4.6), encoded by 2695.
- ATP + H+ + dUMP ⇌ ADP + dUDP in the cytosol. ATP:dUMP phosphotransferase (EC 2.7.4.4, 2.7.4.9), encoded by 1669.
- dGTP + Cytidine ⇌ CMP + H+ + dGDP in the cytosol. dGTP:cytidine 5'-phosphotransferase (EC 2.7.1.48), encoded by 3386.
- ATP + dTDP ⇌ ADP + TTP in the cytosol. ATP:dTDP phosphotransferase (EC 2.7.4.6), encoded by 2695.
- TTP + Cytidine → CMP + H+ + dTDP in the cytosol. dTTP:cytidine 5'-phosphotransferase (EC 2.7.1.48), encoded by 3386.
- ATP + H+ + dTMP ⇌ ADP + dTDP in the cytosol. ATP:dTMP phosphotransferase (EC 2.7.4.12, 2.7.4.13, 2.7.4.9), encoded by 1669.
- UTP + Uridine → UDP + H+ + UMP in the cytosol. UTP:uridine 5'-phosphotransferase (EC 2.7.1.48), encoded by 3386.
- GTP + Uridine → GDP + H+ + UMP in the cytosol. GTP:uridine 5'-phosphotransferase (EC 2.7.1.48), encoded by 3386.
- ATP + Uridine → ADP + H+ + UMP in the cytosol. ATP:uridine 5'-phosphotransferase (EC 2.7.1.48), encoded by 3386.
- H2O + Uridine ⇌ Uracil + D-Ribose in the cytosol. Uridine ribohydrolase (EC 3.2.2.3, 3.2.2.8), no gene assigned.
- Uracil + PRPP → PPi + H+ + UMP in the cytosol. UMP:diphosphate phospho-alpha-D-ribosyltransferase (EC 2.4.2.9), encoded by 2792.
- O2 + Uracil + FMNH2 → FMN + (2Z)-3-(carbamoylamino)prop-2-eneperoxoic acid in the cytosol. uracil,FMNH2:oxygen oxidoreductase (uracil hydroxylating, ring-opening) (EC 1.14.99.46), encoded by 3356.
- H2O + (2Z)-3-(carbamoylamino)prop-2-eneperoxoic acid ⇌ H+ + Carbamate + (2Z)-3-aminoprop-2-eneperoxoic acid in the cytosol. (Z)-3-ureidoacrylate-peracid amidohydrolase (EC 3.5.1.-, 3.5.1.110), encoded by 3355.
- H2O + (2Z)-3-(carbamoylamino)prop-2-enoate ⇌ H+ + Carbamate + (2Z)-3-aminoprop-2-enoate in the cytosol. Ureidoacrylate amidohydrolase (EC 3.5.1.110), encoded by 3355.
- (2Z)-3-aminoprop-2-enoate → (2Z)-3-aminoprop-2-eneperoxoic acid in the cytosol. R09982, encoded by 3354.
- H2O + H+ + (2Z)-3-aminoprop-2-enoate → NH3 + 3-Oxopropanoate in the cytosol. R09983 (EC 3.5.1.-), encoded by 3353.
- NADP + Hydracrylic acid ⇌ NADPH + H+ + 3-Oxopropanoate in the cytosol. 3-hydroxypropionate:NADP+ oxidoreductase (EC 1.1.1.-, 1.1.1.298), encoded by 3352.
- Phosphate + Uridine ⇌ Uracil + Ribose 1-phosphate in the cytosol. Uridine:phosphate alpha-D-ribosyltransferase (EC 2.4.2.2, 2.4.2.3), no gene assigned.
- NAD + Hydrouracil ⇌ NADH + H+ + Uracil in the cytosol. 5,6-Dihydrouracil:NAD+ oxidoreductase (EC 1.3.1.1), no gene assigned.
- NADP + Hydrouracil ⇌ NADPH + H+ + Uracil in the cytosol. 5,6-Dihydrouracil:NADP+ oxidoreductase (EC 1.3.1.2), no gene assigned.
- dATP + Cytidine ⇌ CMP + H+ + dADP in the cytosol. dATP:cytidine 5'-phosphotransferase (EC 2.7.1.48), encoded by 3386.
- H2O + H+ + dCTP → NH3 + dUTP in the cytosol. dCTP aminohydrolase (EC 3.5.4.13), encoded by 2404.
- NADPH + H+ + trdox ⇌ NADP + trdrd in the cytosol. NADPH:oxidized-thioredoxin oxidoreductase (EC 1.6.4.5, 1.8.1.9), encoded by 1761.
- UDP + trdrd → H2O + dUDP + trdox in the cytosol. 2'-Deoxyuridine 5'-diphosphate:oxidized-thioredoxin 2'-oxidoreductase (EC 1.17.4.1), encoded by 2111 or 2110.
- ATP + CDP ⇌ ADP + CTP in the cytosol. ATP:CDP phosphotransferase (EC 2.7.4.6), encoded by 2695.
- H2O + CTP + H+ → NH3 + UTP in the cytosol. CTP aminohydrolase (EC 3.5.4.13), encoded by 2404.
- H2O + UTP → PPi + 2 H+ + UMP in the cytosol. Uridine triphosphate pyrophosphohydrolase (EC 3.6.1.19, 3.6.1.8), encoded by 775.
- H2O + ATP + L-Glutamine + UTP → ADP + Phosphate + L-Glutamate + CTP + 2 H+ in the cytosol. UTP:L-glutamine amido-ligase (ADP-forming) (EC 6.3.4.2), encoded by 928.
- H2O + CTP → PPi + CMP + 2 H+ in the cytosol. CTP diphosphohydrolase (diphosphate-forming) (EC 3.6.1.-, 3.6.1.65, 3.6.1.8), encoded by 775.
- ATP + NH3 + UTP → ADP + Phosphate + CTP + 2 H+ in the cytosol. UTP:ammonia ligase(ADP-forming) (EC 6.3.4.2), encoded by 928.
- UTP + Cytidine → UDP + CMP + H+ in the cytosol. UTP:cytidine 5'-phosphotransferase (EC 2.7.1.48), encoded by 3386.
- ATP + UDP ⇌ ADP + UTP in the cytosol. ATP:UDP phosphotransferase (EC 2.7.4.6), encoded by 2695.
- ATP + 2'-Deoxy-5-hydroxymethylcytidine-5'-diphosphate → ADP + 2'-Deoxy-5-hydroxymethylcytidine-5'-triphosphate in the cytosol. ATP:2'-deoxy-5-hydroxymethylcytidine-5'-diphosphate phosphotransferase (EC 2.7.4.6), encoded by 2695.
- H2O + dCMP → Phosphate + Deoxycytidine in the cytosol. 2'-Deoxycytidine 5'-monophosphate phosphohydrolase (EC 3.1.3.-, 3.1.3.5), encoded by 684 or 849 or 498.
- H2O + H+ + Deoxycytidine → NH3 + Deoxyuridine in the cytosol. Deoxycytidine aminohydrolase (EC 3.5.4.14, 3.5.4.5), encoded by 1839.
- ATP + Deoxyuridine → ADP + H+ + dUMP in the cytosol. ATP:deoxyuridine 5'-phosphotransferase (EC 2.7.1.21), encoded by 2788.
- H2O + dUMP → Phosphate + Deoxyuridine in the cytosol. 2'-Deoxyuridine 5'-monophosphate phosphohydrolase (EC 3.1.3.5), encoded by 684 or 849 or 498.
- 5-10-Methylenetetrahydrofolate + dUMP → dTMP + Dihydrofolate in the cytosol. 5,10-Methylenetetrahydrofolate:dUMP C-methyltransferase (EC 2.1.1.45), encoded by 631.
- H2O + dTMP → Phosphate + Thymidine in the cytosol. Thymidylate 5'-phosphohydrolase (EC 3.1.3.35, 3.1.3.5), encoded by 684 or 849 or 498.
- ATP + Thymidine → ADP + H+ + dTMP in the cytosol. ATP:thymidine 5'-phosphotransferase (EC 2.7.1.21), encoded by 2788.
- Phosphate + Thymidine ⇌ Thymine + deoxyribose-1-phosphate in the cytosol. thymidine:phosphate deoxy-alpha-D-ribosyltransferase (EC 2.4.2.2, 2.4.2.4), no gene assigned.
- PRPP + Orotate → PPi + H+ + Orotidylic acid in the cytosol. Orotidine-5'-phosphate:diphosphate phospho-alpha-D-ribosyl-transferase (EC 2.4.2.10), encoded by 3949.
- H+ + Orotidylic acid → CO2 + UMP in the cytosol. orotidine-5'-phosphate carboxy-lyase (UMP-forming) (EC 4.1.1.23), encoded by 2099.
- H2O + S-Dihydroorotate ⇌ H+ + N-Carbamoyl-L-aspartate in the cytosol. (S)-Dihydroorotate amidohydrolase (EC 3.5.2.3), encoded by 3628.
- H2O + CMP → Phosphate + Cytidine in the cytosol. Cytidine-5'-monophosphate phosphohydrolase (EC 3.1.3.5, 3.1.3.91), encoded by 849 or 498 or 684.
- GTP + Cytidine → GDP + CMP + H+ in the cytosol. GTP:cytidine 5'-phosphotransferase (EC 2.7.1.-, 2.7.1.48), encoded by 3386.
- ATP + Cytidine → ADP + CMP + H+ in the cytosol. ATP:cytidine 5'-phosphotransferase (EC 2.7.1.-, 2.7.1.213, 2.7.1.48), encoded by 3386.
- H2O + H+ + Cytidine → NH3 + Uridine in the cytosol. Cytidine aminohydrolase (EC 3.5.4.5), encoded by 1839.
- H2O + UppppU → UTP + H+ + UMP in the cytosol. P1,P4-bis(5'-uridyl)-tetraphosphate uridylohydrolase (EC 3.6.1.17), encoded by 723.
- H2O + UDP → Phosphate + 2 H+ + UMP in the cytosol. UDP phosphohydrolase (EC 3.6.1.5, 3.6.1.6), encoded by 476.
- H2O + 2 ATP + L-Glutamine + H2CO3 → 2 ADP + Phosphate + L-Glutamate + 2 H+ + Carbamoylphosphate in the cytosol. hydrogen-carbonate:L-glutamine amido-ligase (ADP-forming, carbamate-phosphorylating) (EC 6.3.5.5), encoded by 1414 and 1413.
- L-Aspartate + Carbamoylphosphate → Phosphate + H+ + N-Carbamoyl-L-aspartate in the cytosol. Carbamoyl-phosphate:L-aspartate carbamoyltransferase (EC 2.1.3.2), encoded by 406.
- H2O + CMP ⇌ ribose-5-phosphate + Cytosine in the cytosol. Cytidine-5'-monophosphate phosphoribohydrolase (EC 3.2.2.10), encoded by 961.
- H2O + H+ + Cytosine → NH3 + Uracil in the cytosol. Cytosine aminohydrolase (EC 3.5.4.1), no gene assigned.
- H2O + 2 H+ + 3-Ureidopropanoate → CO2 + NH3 + beta-Alanine in the cytosol. N-Carbamoyl-beta-alanine amidohydrolase (EC 3.5.1.6), no gene assigned.